Citrobacter_youngae_Metacyc (JunGeng/Microbiota-D3), a genome-scale metabolic model of Citrobacter youngae: subsystems with one or two reactions (part 5 of 6)

1. cysteine conjugate beta-lyase;L-cysteine-S-conjugate thiol-lyase (deaminating pyruvate-forming);cysteine-S-conjugate beta-lyase;cystein-S-conjugate beta-lyase, EC 4.4.1.13
   S-Substituted-L-Cysteines + H2O → ammonium + pyruvate + Thiols  (system)
   Genes: WP_124021030.1
Subsystem: glutathione-mediated detoxification II

1. cysteinylglycine dipeptidase;Cys-Gly metallodipeptidase, EC 3.4.13.18
   L-cysteinylglycine + H2O → L-cysteine + glycine  (system)
   Genes: WP_005134172.1 or pepD or WP_061068340.1 or WP_124021536.1
Subsystem: glutathione degradation (DUG pathway - yeast)

1. carnitine monooxygenase, EC 1.14.13.239
   L-carnitine + NADH-P-OR-NOP + oxygen + H+ → L-malic semialdehyde + NAD(P)+ + trimethylamine + H2O  (system)
   Genes: WP_061068052.1 or WP_124020942.1
2. malic enzyme (NAD);malate dehydrogenase;malate dehydrogenase, NAD-requiring;NAD+-dependent malate dehydrogenase, EC 1.1.1.38
   (S)-malate + NAD+ → CO2 + NADH + pyruvate  (system)
   Genes: maeA or WP_061068463.1
Subsystem: L-carnitine degradation III

1. NADP phosphatase;NADP+ phosphatase, EC 3.1.3.2, 3.1.3.1
   NADP+ + H2O → NAD+ + phosphate  (system)
   Genes: WP_124021485.1
   Evidence: PMID 11395461, 10760156
Subsystem: NAD salvage pathway III (to nicotinamide riboside)

1. glutaredoxin;glutaredoxin:protein disulfide reductase
   Protein-Disulfides + Red-Glutaredoxins → Ox-Glutaredoxins + Protein-Dithiols  (system)
   Genes: grxC
Subsystem: glutathione-glutaredoxin redox reactions

1. phosphocholine phosphatase, EC 3.1.3.75
   phosphocholine + H2O → choline + phosphate  (system)
   Genes: WP_124021485.1
Subsystem: choline biosynthesis I

1. limonene hydroxylase
   (4R)-limonene + NADH + oxygen + H+ → (4R)-perillyl alcohol + NAD+ + H2O  (system)
   Genes: WP_048210900.1 or atoC or prpR or dhaR or WP_061067305.1 or tyrR or flhA or WP_101741990.1 or WP_124020821.1 or WP_124021165.1 or WP_124021405.1 or WP_124021868.1
   Evidence: PMID 12743755
Subsystem: limonene degradation III (to perillate)

1. 8-amino-7-oxononanoate synthase, EC 2.3.1.47
   L-alanine + H+ + 7-Hydroxy-7-oxoheptanoyl-[acyl-carrier protein] → 8-amino-7-oxononanoate + Acyl carrier protein + CO2  (system)
   Genes: WP_124021266.1
Subsystem: 8-amino-7-oxononanoate biosynthesis II

1. leucyl-tRNAmdashprotein transferase, EC 2.3.2.6
   Charged-LEU-tRNAs + (2S)-2,6-diammoniohexanoyl → L-leucyl-L-lysyl-Protein + LEU-tRNAs + H+  (system)
   Genes: aat
2. leucyl-tRNAmdashprotein transferase, EC 2.3.2.6
   Charged-LEU-tRNAs + (2S)-5-{[amino(iminio)methyl]amino}-2-ammoniopentanoyl → L-leucyl-L-arginyl-Protein + LEU-tRNAs + H+  (system)
   Genes: aat
Subsystem: N-end rule pathway I (prokaryotic)

1. tRNA dimethylallyltransferase, EC 2.5.1.75
   dimethylallyl diphosphate + 16S -rRNA adenine → 2-methylthio-N-dimethylallyladenosine37 in tRNA + diphosphate  (system)
   Genes: WP_124020795.1
Subsystem: cis-zeatin biosynthesis

1. 8-oxo-GTP-diphosphatase;8-oxo-7,8-dihydro-guanosine-triphosphate pyrophosphohydrolase
   8-oxo-GTP + H2O → 8-oxo-GMP + diphosphate + H+  (system)
   Genes: WP_124021854.1
   Evidence: PMID 17804481
2. 8-oxo-dGTP diphosphatase;8-oxo-7,8-dihydro-deoxyguanosine-triphosphate pyrophosphohydrolase, EC 3.6.1.55
   8-oxo-dGTP + H2O → 8-oxo-dGMP + diphosphate + H+  (system)
   Genes: WP_124021854.1
   Evidence: PMID 15850400, 17804481
Subsystem: oxidized GTP and dGTP detoxification

1. cyclopropane fatty acyl phospholipid synthase;cyclopropane-fatty-acyl-phospholipid synthase, EC 2.1.1.79
   Phospholipid-Olefinic-Fatty-Acids + S-Adenosyl-L-methionine → S-adenosyl-L-homocysteine + H+ + Phospholipid-Cyclopropane-Fatty-Acids  (system)
   Genes: cfa or WP_124021747.1
Subsystem: cyclopropane fatty acid (CFA) biosynthesis

1. hydroxymethylglutathione dehydrogenase;NAD- and glutathione-dependent formaldehyde dehydrogenase;S-hydroxymethyl-glutathione dehydrogenase;S-(hydroxymethyl)glutathione dehydrogenase, EC 1.1.1.284
   NAD(P)+ + S-(hydroxymethyl)glutathione → S-formylglutathione + NADH-P-OR-NOP + H+  (system)
   Genes: WP_003020293.1
Subsystem: formaldehyde oxidation II (glutathione-dependent)

1. NADH:ubiquinone oxidoreductase 1 (external);NADH:ubiquinone oxidoreductase (internal);NADH:ubiquinone oxidoreductase 2 (external), EC 1.6.5.9
   NADH + H+ + UQ → NAD+ + UQH2  (system)
   Genes: ndh
2. ubiquinol:nitrate oxidoreductase, EC 1.7.5.1
   nitrate + UQH2 → nitrite + UQ + H2O  (system)
   Genes: narI or WP_101742308.1 or WP_115601913.1
Subsystem: nitrate reduction VIIIb (dissimilatory)

1. NADH:ubiquinone oxidoreductase 1 (external);NADH:ubiquinone oxidoreductase (internal);NADH:ubiquinone oxidoreductase 2 (external), EC 1.6.5.9
   NADH + H+ + UQ → NAD+ + UQH2  (system)
   Genes: ndh
2. ubiquinol oxidase (H+-transporting)
   oxygen + 2 UQH2 → 2 UQ + 2 H2O  (system)
   Genes: QRZ63_RS05325 or QRZ63_RS05330 or WP_003831008.1 or cyoA
Subsystem: NADH to cytochrome bo oxidase electron transfer II

1. NADH:ubiquinone oxidoreductase 1 (external);NADH:ubiquinone oxidoreductase (internal);NADH:ubiquinone oxidoreductase 2 (external), EC 1.6.5.9
   NADH + H+ + UQ → NAD+ + UQH2  (system)
   Genes: ndh
2. cytochrome bd-II terminal oxidase;cytochrome bd-I ubiquinol oxidase
   oxygen + 2 UQH2 → 2 UQ + 2 H2O  (system)
   Genes: cydB or WP_005125442.1 or WP_101742157.1 or WP_115643373.1
Subsystem: NADH to cytochrome bd oxidase electron transfer II

1. NADH:ubiquinone oxidoreductase 1 (external);NADH:ubiquinone oxidoreductase (internal);NADH:ubiquinone oxidoreductase 2 (external), EC 1.6.5.9
   NADH + H+ + UQ → NAD+ + UQH2  (system)
   Genes: ndh
2. succinate dehydrogenase (ubiquinone);succinate:quinone oxidoreductase;succinate-ubiquinone reductase, EC 1.3.5.1
   succinate + UQ → fumarate + UQH2  (system)
   Genes: WP_003022913.1 or sdhA or sdhB or sdhD
Subsystem: aerobic respiration II (cytochrome c) (yeast)

1. NADH:ubiquinone oxidoreductase 1 (external);NADH:ubiquinone oxidoreductase (internal);NADH:ubiquinone oxidoreductase 2 (external), EC 1.6.5.9
   NADH + H+ + UQ → NAD+ + UQH2  (system)
   Genes: ndh
2. NAD kinase;NAD(+) kinase, EC 2.7.1.23
   ATP + NAD+ → ADP + NADP+ + H+  (system)
   Genes: nadK
Subsystem: NAD/NADP-NADH/NADPH mitochondrial interconversion (yeast)

1. ubiquinol oxidase (H+-transporting)
   oxygen + 2 UQH2 → 2 UQ + 2 H2O  (system)
   Genes: QRZ63_RS05325 or QRZ63_RS05330 or WP_003831008.1 or cyoA
2. aerobic glycerol 3-phosphate dehydrogenase, EC 1.1.5.3
   sn-glycerol 3-phosphate + UQ → glycerone phosphate + UQH2  (system)
   Genes: glpD
Subsystem: glycerol-3-phosphate to cytochrome bo oxidase electron transfer

1. ubiquinol oxidase (H+-transporting)
   oxygen + 2 UQH2 → 2 UQ + 2 H2O  (system)
   Genes: QRZ63_RS05325 or QRZ63_RS05330 or WP_003831008.1 or cyoA
2. D-lactate dehydrogenase, EC 1.1.5.12
   (R)-lactate + UQ → pyruvate + UQH2  (system)
   Genes: dld
Subsystem: D-lactate to cytochrome bo oxidase electron transfer

1. ubiquinol oxidase (H+-transporting)
   oxygen + 2 UQH2 → 2 UQ + 2 H2O  (system)
   Genes: QRZ63_RS05325 or QRZ63_RS05330 or WP_003831008.1 or cyoA
2. pyruvate oxidase, EC 1.2.5.1
   pyruvate + UQ + H2O → acetate + CO2 + UQH2  (system)
   Genes: WP_124021577.1
Subsystem: pyruvate to cytochrome bo oxidase electron transfer

1. ubiquinol oxidase (H+-transporting)
   oxygen + 2 UQH2 → 2 UQ + 2 H2O  (system)
   Genes: QRZ63_RS05325 or QRZ63_RS05330 or WP_003831008.1 or cyoA
2. NADH:ubiquinone oxidoreductase (H+-transporting);NADH dehydrogenase;NADH-ubiquinone oxidoreductase;proton-translocating NADH-quinone oxidoreductase, EC 7.1.1.2
   NADH + H+ + UQ ⇌ NAD+ + UQH2  (system)
   Genes: nuoK or nuoM or WP_003028059.1 or nuoI or nuoH or nuoE or nuoB or nuoF or nuoA or WP_048211071.1 or nuoN or WP_048213512.1 or nuoC or WP_124021808.1
Subsystem: NADH to cytochrome bo oxidase electron transfer I

1. ubiquinol oxidase (H+-transporting)
   oxygen + 2 UQH2 → 2 UQ + 2 H2O  (system)
   Genes: QRZ63_RS05325 or QRZ63_RS05330 or WP_003831008.1 or cyoA
2. succinate dehydrogenase (ubiquinone);succinate:quinone oxidoreductase;succinate-ubiquinone reductase, EC 1.3.5.1
   succinate + UQ → fumarate + UQH2  (system)
   Genes: WP_003022913.1 or sdhA or sdhB or sdhD
Subsystem: succinate to cytochrome bo oxidase electron transfer

1. coniferyl alcohol dehydrogenase;cinnamyl alcohol dehydrogenase, EC 1.1.1.195, 1.1.1.194
   coniferaldehyde + NADPH + H+ → coniferyl alcohol + NADP+  (system)
   Genes: WP_101742566.1
2. coumaryl alcohol dehydrogenase, EC 1.1.1.195
   4-coumaraldehyde + NADPH + H+ → 4-coumaryl alcohol + NADP+  (system)
   Genes: WP_101742566.1
Subsystem: phenylpropanoid biosynthesis

1. coniferyl alcohol dehydrogenase;cinnamyl alcohol dehydrogenase, EC 1.1.1.195, 1.1.1.194
   coniferaldehyde + NADPH + H+ → coniferyl alcohol + NADP+  (system)
   Genes: WP_101742566.1
Subsystem: capsiconiate biosynthesis

1. cytochrome c peroxidase
   hydrogen peroxide + MQH2 → Menaquinones + 2 H2O  (system)
   Genes: WP_124021874.1
2. glycerol-3-phosphate dehydrogenase, anaerobic, EC 1.1.5.3
   sn-glycerol 3-phosphate + Menaquinones → glycerone phosphate + MQH2  (system)
   Genes: glpC or WP_124021796.1 or WP_124021797.1
Subsystem: glycerol-3-phosphate to hydrogen peroxide electron transport

1. cytochrome c peroxidase
   hydrogen peroxide + MQH2 → Menaquinones + 2 H2O  (system)
   Genes: WP_124021874.1
2. NADH:menaquinone oxidoreductase (H+-transporting)
   Menaquinones + NADH + H+ → MQH2 + NAD+  (system)
   Genes: nuoK or nuoM or WP_003028059.1 or nuoI or nuoH or nuoE or nuoB or nuoF or nuoA or WP_048211071.1 or nuoN or nuoC or WP_124021808.1
Subsystem: NADH to hydrogen peroxide electron transfer

1. trans-aconitate decarboxylase
   trans-aconitate + H+ → CO2 + itaconate  (system)
   Genes: WP_124020834.1
Subsystem: itaconate biosynthesis II

1. 2-isopropylmalate synthase, EC 2.3.3.13
   3-methyl-2-oxobutanoate + acetyl-CoA + H2O → (2S)-2-isopropylmalate + coenzyme A + H+  (system)
   Genes: WP_124021846.1
Subsystem: 3-methylbutanol biosynthesis (engineered)

1. 2-dehydropantoate 2-reductase, EC 1.1.1.169
   2-dehydropantoate + NADPH + H+ → (R)-pantoate + NADP+  (system)
   Genes: WP_040232714.1 or WP_124022123.1
Subsystem: phosphopantothenate biosynthesis III (archaebacteria)

1. 2-aminoadipatee:2-oxoglutarate aminotransferase;2-aminoadipate-2-oxoglutarate aminotransferase;L-2-aminoadipate aminotransferase;alpha-aminoadipate aminotransferase, EC 2.6.1.39
   2-oxoglutarate + L-2-aminoadipate ⇌ 2-oxoadipate + L-glutamate  (system)
   Genes: WP_124020754.1 or WP_124021731.1
Subsystem: L-lysine degradation II (L-pipecolate pathway)

1. 2-aminoadipatee:2-oxoglutarate aminotransferase;2-aminoadipate-2-oxoglutarate aminotransferase;L-2-aminoadipate aminotransferase;alpha-aminoadipate aminotransferase, EC 2.6.1.39
   2-oxoglutarate + L-2-aminoadipate ⇌ 2-oxoadipate + L-glutamate  (system)
   Genes: WP_124020754.1 or WP_124021731.1
Subsystem: L-lysine biosynthesis IV

1. 2-aminoadipatee:2-oxoglutarate aminotransferase;2-aminoadipate-2-oxoglutarate aminotransferase;L-2-aminoadipate aminotransferase;alpha-aminoadipate aminotransferase, EC 2.6.1.39
   2-oxoglutarate + L-2-aminoadipate ⇌ 2-oxoadipate + L-glutamate  (system)
   Genes: WP_124020754.1 or WP_124021731.1
Subsystem: L-lysine degradation V

1. 2-aminoadipatee:2-oxoglutarate aminotransferase;2-aminoadipate-2-oxoglutarate aminotransferase;L-2-aminoadipate aminotransferase;alpha-aminoadipate aminotransferase, EC 2.6.1.39
   2-oxoglutarate + L-2-aminoadipate ⇌ 2-oxoadipate + L-glutamate  (system)
   Genes: WP_124020754.1 or WP_124021731.1
Subsystem: L-lysine biosynthesis V

1. 2-aminoadipatee:2-oxoglutarate aminotransferase;2-aminoadipate-2-oxoglutarate aminotransferase;L-2-aminoadipate aminotransferase;alpha-aminoadipate aminotransferase, EC 2.6.1.39
   2-oxoglutarate + L-2-aminoadipate ⇌ 2-oxoadipate + L-glutamate  (system)
   Genes: WP_124020754.1 or WP_124021731.1
Subsystem: L-lysine degradation XI (mammalian)

1. 1-phosphofructokinase, EC 2.7.1.56
   ATP + beta-D-fructofuranose 1-phosphate → ADP + beta-D-fructose 1,6-bisphosphate + H+  (system)
   Genes: fruK
Subsystem: fructose degradation

1. NADH:ubiquinone oxidoreductase (H+-transporting);NADH dehydrogenase;NADH-ubiquinone oxidoreductase;proton-translocating NADH-quinone oxidoreductase, EC 7.1.1.2
   NADH + H+ + UQ ⇌ NAD+ + UQH2  (system)
   Genes: nuoK or nuoM or WP_003028059.1 or nuoI or nuoH or nuoE or nuoB or nuoF or nuoA or WP_048211071.1 or nuoN or WP_048213512.1 or nuoC or WP_124021808.1
2. succinate dehydrogenase (ubiquinone);succinate:quinone oxidoreductase;succinate-ubiquinone reductase, EC 1.3.5.1
   succinate + UQ → fumarate + UQH2  (system)
   Genes: WP_003022913.1 or sdhA or sdhB or sdhD
Subsystem: aerobic respiration I (cytochrome c)

1. NADH:ubiquinone oxidoreductase (H+-transporting);NADH dehydrogenase;NADH-ubiquinone oxidoreductase;proton-translocating NADH-quinone oxidoreductase, EC 7.1.1.2
   NADH + H+ + UQ ⇌ NAD+ + UQH2  (system)
   Genes: nuoK or nuoM or WP_003028059.1 or nuoI or nuoH or nuoE or nuoB or nuoF or nuoA or WP_048211071.1 or nuoN or WP_048213512.1 or nuoC or WP_124021808.1
2. succinate dehydrogenase (ubiquinone);succinate:quinone oxidoreductase;succinate-ubiquinone reductase, EC 1.3.5.1
   succinate + UQ → fumarate + UQH2  (system)
   Genes: WP_003022913.1 or sdhA or sdhB or sdhD
Subsystem: aerobic respiration III (alternative oxidase pathway)

1. NADH:ubiquinone oxidoreductase (H+-transporting);NADH dehydrogenase;NADH-ubiquinone oxidoreductase;proton-translocating NADH-quinone oxidoreductase, EC 7.1.1.2
   NADH + H+ + UQ ⇌ NAD+ + UQH2  (system)
   Genes: nuoK or nuoM or WP_003028059.1 or nuoI or nuoH or nuoE or nuoB or nuoF or nuoA or WP_048211071.1 or nuoN or WP_048213512.1 or nuoC or WP_124021808.1
2. cytochrome bd-II terminal oxidase;cytochrome bd-I ubiquinol oxidase
   oxygen + 2 UQH2 → 2 UQ + 2 H2O  (system)
   Genes: cydB or WP_005125442.1 or WP_101742157.1 or WP_115643373.1
Subsystem: NADH to cytochrome bd oxidase electron transfer I

1. pyruvate dehydrogenase
   coenzyme A + NAD+ + pyruvate → acetyl-CoA + CO2 + NADH  (system)
   Genes: WP_124021863.1 or WP_124021864.1
Subsystem: superpathway of glycolysis, pyruvate dehydrogenase, TCA, and glyoxylate bypass

1. pyruvate dehydrogenase
   coenzyme A + NAD+ + pyruvate → acetyl-CoA + CO2 + NADH  (system)
   Genes: WP_124021863.1 or WP_124021864.1
2. succinyl-CoA synthetase (ADP-forming);succinate-CoA ligase;Succinyl-CoA ligase;succinyl-CoA ligase, EC 6.2.1.5
   ATP + coenzyme A + succinate ⇌ ADP + phosphate + succinyl-CoA  (system)
   Genes: sucC or sucD
Subsystem: pyruvate fermentation to acetate V

1. pyruvate oxidase, EC 1.2.5.1
   pyruvate + UQ + H2O → acetate + CO2 + UQH2  (system)
   Genes: WP_124021577.1
2. cytochrome bd-II terminal oxidase;cytochrome bd-I ubiquinol oxidase
   oxygen + 2 UQH2 → 2 UQ + 2 H2O  (system)
   Genes: cydB or WP_005125442.1 or WP_101742157.1 or WP_115643373.1
Subsystem: pyruvate to cytochrome bd oxidase electron transfer

1. L-glutamate:NADP+ oxidoreductase (transaminating);glutamate synthase, EC 1.4.1.13
   2-oxoglutarate + L-glutamine + NADPH + H+ → 2 L-glutamate + NADP+  (system)
   Genes: WP_101742250.1 or WP_115601393.1 or WP_124022128.1
Subsystem: L-glutamine degradation II

1. L-glutamate:NADP+ oxidoreductase (transaminating);glutamate synthase, EC 1.4.1.13
   2-oxoglutarate + L-glutamine + NADPH + H+ → 2 L-glutamate + NADP+  (system)
   Genes: WP_101742250.1 or WP_115601393.1 or WP_124022128.1
Subsystem: L-glutamate biosynthesis I

1. ATP synthase;H+-translocating V-ATPase;ATP hydrolase, EC 7.1.2.2
   ATP + H2O ⇌ ADP + H+ + phosphate  (system)
   Genes: atpD or atpG or QRZ63_RS22575 or fliI or atpF or atpH or WP_101743314.1 or WP_124020685.1
Subsystem: ATP biosynthesis

1. cob(II)alamin reductase
   2 CPD-20904 + Reduced-Flavoproteins → 2 CPD-20905 + Oxidized-Flavoproteins + 2 H+  (system)
   Genes: WP_124021638.1 or WP_124021753.1
Subsystem: adenosylcobalamin salvage from cobalamin

1. cob(II)alamin reductase
   2 CPD-20904 + Reduced-Flavoproteins → 2 CPD-20905 + Oxidized-Flavoproteins + 2 H+  (system)
   Genes: WP_124021638.1 or WP_124021753.1
Subsystem: cobalamin salvage (eukaryotic)

1. (R,S)-butanediol dehydrogenase [(R)-acetoin-forming];[(R)-acetoin forming]-meso-2,3-butanediol dehydrogenase
   (R,S)-2,3-butanediol + NAD+ ⇌ (R)-acetoin + NADH + H+  (system)
   Genes: WP_061066971.1
Subsystem: meso-butanediol biosynthesis I

1. formate dehydrogenase;formate dehydrogenase N, EC 1.17.5.3
   formate + Menaquinones + H+ → CO2 + MQH2  (system)
   Genes: WP_003020306.1 or fdnI or fdoH or WP_005121818.1 or WP_105242173.1 or WP_115602042.1 or WP_124021179.1 or WP_124021983.1 or WP_124022081.1
2. menaquinol:trimethylamine N-oxide oxidoreductase, EC 1.7.2.3
   MQH2 + H+ + trimethylamine N-oxide → Menaquinones + trimethylamine + H2O  (system)
   Genes: WP_124021780.1 or WP_124021781.1
Subsystem: formate to trimethylamine N-oxide electron transfer

1. formate dehydrogenase;formate dehydrogenase N, EC 1.17.5.3
   formate + Menaquinones + H+ → CO2 + MQH2  (system)
   Genes: WP_003020306.1 or fdnI or fdoH or WP_005121818.1 or WP_105242173.1 or WP_115602042.1 or WP_124021179.1 or WP_124021983.1 or WP_124022081.1
2. dimethyl sulfoxide reductase, EC 1.8.5.3
   dimethyl sulfoxide + MQH2 → dimethyl sulfide + Menaquinones + H2O  (system)
   Genes: QRZ63_RS07540 or QRZ63_RS10585 or QRZ63_RS07545 or WP_101742386.1 or WP_124021523.1
Subsystem: formate to dimethyl sulfoxide electron transfer

1. formate dehydrogenase;formate dehydrogenase N, EC 1.17.5.3
   formate + Menaquinones + H+ → CO2 + MQH2  (system)
   Genes: WP_003020306.1 or fdnI or fdoH or WP_005121818.1 or WP_105242173.1 or WP_115602042.1 or WP_124021179.1 or WP_124021983.1 or WP_124022081.1
2. nitrate reductase;menaquinol:nitrate oxidoreductase, EC 1.7.5.1
   MQH2 + nitrate → Menaquinones + nitrite + H2O  (system)
   Genes: WP_003020109.1 or narI or narH or WP_101742308.1 or WP_115601913.1
Subsystem: nitrate reduction III (dissimilatory)

1. asparagine synthetase;L-aspartate:L-glutamine amido-ligase (AMP-forming), EC 6.3.5.4
   ATP + L-glutamine + L-aspartate + H2O → AMP + L-asparagine + L-glutamate + diphosphate + H+  (system)
   Genes: asnB
Subsystem: L-asparagine biosynthesis I

1. D-malate dehydrogenase (decarboxylating), EC 1.1.1.83
   (R)-malate + NAD+ → CO2 + NADH + pyruvate  (system)
   Genes: QRZ63_RS12475
Subsystem: D-malate degradation

1. malic enzyme (NAD);malate dehydrogenase;malate dehydrogenase, NAD-requiring;NAD+-dependent malate dehydrogenase, EC 1.1.1.38
   (S)-malate + NAD+ → CO2 + NADH + pyruvate  (system)
   Genes: maeA or WP_061068463.1
Subsystem: L-malate degradation II

1. NADPH-dependent methylglyoxal reductase;methylglyoxal reductase (NADPH-dependent), EC 1.1.1.283
   methylglyoxal + NADPH + H+ → (S)-lactaldehyde + NADP+  (system)
   Genes: QRZ63_RS10505
Subsystem: methylglyoxal degradation IV

1. menaquinol:trimethylamine N-oxide oxidoreductase, EC 1.7.2.3
   MQH2 + H+ + trimethylamine N-oxide → Menaquinones + trimethylamine + H2O  (system)
   Genes: WP_124021780.1 or WP_124021781.1
2. hydrogen:menaquinone oxidoreductase, EC 1.12.99.6
   H2 + Menaquinones ⇌ MQH2  (system)
   Genes: hybC or hybO or WP_124021416.1 or WP_124021417.1
Subsystem: hydrogen to trimethylamine N-oxide electron transfer

1. menaquinol:trimethylamine N-oxide oxidoreductase, EC 1.7.2.3
   MQH2 + H+ + trimethylamine N-oxide → Menaquinones + trimethylamine + H2O  (system)
   Genes: WP_124021780.1 or WP_124021781.1
2. NADH:menaquinone oxidoreductase (H+-transporting)
   Menaquinones + NADH + H+ → MQH2 + NAD+  (system)
   Genes: nuoK or nuoM or WP_003028059.1 or nuoI or nuoH or nuoE or nuoB or nuoF or nuoA or WP_048211071.1 or nuoN or nuoC or WP_124021808.1
Subsystem: NADH to trimethylamine N-oxide electron transfer

1. hydrogen:menaquinone oxidoreductase, EC 1.12.99.6
   H2 + Menaquinones ⇌ MQH2  (system)
   Genes: hybC or hybO or WP_124021416.1 or WP_124021417.1
2. dimethyl sulfoxide reductase, EC 1.8.5.3
   dimethyl sulfoxide + MQH2 → dimethyl sulfide + Menaquinones + H2O  (system)
   Genes: QRZ63_RS07540 or QRZ63_RS10585 or QRZ63_RS07545 or WP_101742386.1 or WP_124021523.1
Subsystem: hydrogen to dimethyl sulfoxide electron transfer

1. hydrogen:menaquinone oxidoreductase, EC 1.12.99.6
   H2 + Menaquinones ⇌ MQH2  (system)
   Genes: hybC or hybO or WP_124021416.1 or WP_124021417.1
2. fumarate reductase, EC 1.3.5.4
   fumarate + MQH2 ⇌ Menaquinones + succinate  (system)
   Genes: frdA or frdB or frdC or frdD
Subsystem: hydrogen to fumarate electron transfer

1. fumarate reductase, EC 1.3.5.4
   fumarate + MQH2 ⇌ Menaquinones + succinate  (system)
   Genes: frdA or frdB or frdC or frdD
2. glycerol-3-phosphate dehydrogenase, anaerobic, EC 1.1.5.3
   sn-glycerol 3-phosphate + Menaquinones → glycerone phosphate + MQH2  (system)
   Genes: glpC or WP_124021796.1 or WP_124021797.1
Subsystem: glycerol-3-phosphate to fumarate electron transfer

1. fumarate reductase, EC 1.3.5.4
   fumarate + MQH2 ⇌ Menaquinones + succinate  (system)
   Genes: frdA or frdB or frdC or frdD
2. NADH:menaquinone oxidoreductase (H+-transporting)
   Menaquinones + NADH + H+ → MQH2 + NAD+  (system)
   Genes: nuoK or nuoM or WP_003028059.1 or nuoI or nuoH or nuoE or nuoB or nuoF or nuoA or WP_048211071.1 or nuoN or nuoC or WP_124021808.1
Subsystem: NADH to fumarate electron transfer

1. nitrate reductase;menaquinol:nitrate oxidoreductase, EC 1.7.5.1
   MQH2 + nitrate → Menaquinones + nitrite + H2O  (system)
   Genes: WP_003020109.1 or narI or narH or WP_101742308.1 or WP_115601913.1
2. glycerol-3-phosphate dehydrogenase, anaerobic, EC 1.1.5.3
   sn-glycerol 3-phosphate + Menaquinones → glycerone phosphate + MQH2  (system)
   Genes: glpC or WP_124021796.1 or WP_124021797.1
Subsystem: nitrate reduction IX (dissimilatory)

1. nitrate reductase;menaquinol:nitrate oxidoreductase, EC 1.7.5.1
   MQH2 + nitrate → Menaquinones + nitrite + H2O  (system)
   Genes: WP_003020109.1 or narI or narH or WP_101742308.1 or WP_115601913.1
2. NADH:menaquinone oxidoreductase (H+-transporting)
   Menaquinones + NADH + H+ → MQH2 + NAD+  (system)
   Genes: nuoK or nuoM or WP_003028059.1 or nuoI or nuoH or nuoE or nuoB or nuoF or nuoA or WP_048211071.1 or nuoN or nuoC or WP_124021808.1
Subsystem: nitrate reduction VIII (dissimilatory)

1. glycerol-3-phosphate dehydrogenase, EC 1.1.5.3
   ETR-Quinones + sn-glycerol 3-phosphate → glycerone phosphate + ETR-Quinols  (system)
   Genes: QRZ63_RS21370
Subsystem: glycerol-3-phosphate shuttle

1. phenylalanine aminotransferase;phenylalanine transaminase;glutamate:phenylpyruvate aminotransferase;glutamate:phenylalanine aminotransferase;L-phenylalanine aminotransferase;L-phenylalanine:2-oxoglutarate aminotransferase;L-phenylalanine transaminase, EC 2.6.1.1, 2.6.1.57, 2.6.1.27
   2-oxoglutarate + L-phenylalanine ⇌ L-glutamate + 3-phenyl-2-oxopropanoate  (system)
   Genes: QRZ63_RS22760 or WP_124021074.1 or WP_124021535.1
Subsystem: L-phenylalanine degradation VI (Stickland reaction)

1. phenylalanine aminotransferase;phenylalanine transaminase;glutamate:phenylpyruvate aminotransferase;glutamate:phenylalanine aminotransferase;L-phenylalanine aminotransferase;L-phenylalanine:2-oxoglutarate aminotransferase;L-phenylalanine transaminase, EC 2.6.1.1, 2.6.1.57, 2.6.1.27
   2-oxoglutarate + L-phenylalanine ⇌ L-glutamate + 3-phenyl-2-oxopropanoate  (system)
   Genes: QRZ63_RS22760 or WP_124021074.1 or WP_124021535.1
Subsystem: L-phenylalanine degradation II (anaerobic)

1. phenylalanine aminotransferase;phenylalanine transaminase;glutamate:phenylpyruvate aminotransferase;glutamate:phenylalanine aminotransferase;L-phenylalanine aminotransferase;L-phenylalanine:2-oxoglutarate aminotransferase;L-phenylalanine transaminase, EC 2.6.1.1, 2.6.1.57, 2.6.1.27
   2-oxoglutarate + L-phenylalanine ⇌ L-glutamate + 3-phenyl-2-oxopropanoate  (system)
   Genes: QRZ63_RS22760 or WP_124021074.1 or WP_124021535.1
Subsystem: L-phenylalanine degradation III

1. phenylalanine aminotransferase;phenylalanine transaminase;glutamate:phenylpyruvate aminotransferase;glutamate:phenylalanine aminotransferase;L-phenylalanine aminotransferase;L-phenylalanine:2-oxoglutarate aminotransferase;L-phenylalanine transaminase, EC 2.6.1.1, 2.6.1.57, 2.6.1.27
   2-oxoglutarate + L-phenylalanine ⇌ L-glutamate + 3-phenyl-2-oxopropanoate  (system)
   Genes: QRZ63_RS22760 or WP_124021074.1 or WP_124021535.1
Subsystem: L-phenylalanine degradation IV (mammalian, via side chain)

1. NADH:menaquinone oxidoreductase (H+-transporting)
   Menaquinones + NADH + H+ → MQH2 + NAD+  (system)
   Genes: nuoK or nuoM or WP_003028059.1 or nuoI or nuoH or nuoE or nuoB or nuoF or nuoA or WP_048211071.1 or nuoN or nuoC or WP_124021808.1
2. dimethyl sulfoxide reductase, EC 1.8.5.3
   dimethyl sulfoxide + MQH2 → dimethyl sulfide + Menaquinones + H2O  (system)
   Genes: QRZ63_RS07540 or QRZ63_RS10585 or QRZ63_RS07545 or WP_101742386.1 or WP_124021523.1
Subsystem: NADH to dimethyl sulfoxide electron transfer

1. nitrate:nitrite antiporter
   →
   Genes: WP_061068016.1 or WP_115643395.1
Subsystem: nitrate reduction I (denitrification)

1. nitrate:nitrite antiporter
   →
   Genes: WP_061068016.1 or WP_115643395.1
Subsystem: nitrate reduction VII (denitrification)

1. A-factor type gamma-butyrolactone 6-reductase (6R-forming)
   A-factor type gamma-butyrolactone + NADPH + H+ → IM-2-type-lactones + NADP+  (system)
   Genes: WP_115642712.1 or WP_124020892.1
Subsystem: IM-2 type gamma-butyrolactones biosynthesis

1. D-threonate 4-kinase, EC 2.7.1.219
   ATP + D-threonate → ADP + 4-phospho-D-threonate + H+  (system)
   Genes: WP_048211686.1
Subsystem: D-threonate degradation

1. 12-hydroxyjasmonoyl-L-isoleucine hydrolase, EC 3.5.1.127
   (+)-7-epi-12-hydroxyjasmonoyl-L-isoleucine + H2O → cis-tuberonic acid + L-isoleucine  (system)
   Genes: WP_124021198.1
Subsystem: jasmonoyl-L-isoleucine inactivation

1. cytochrome bd-II terminal oxidase;cytochrome bd-I ubiquinol oxidase
   oxygen + 2 UQH2 → 2 UQ + 2 H2O  (system)
   Genes: cydB or WP_005125442.1 or WP_101742157.1 or WP_115643373.1
2. succinate dehydrogenase (ubiquinone);succinate:quinone oxidoreductase;succinate-ubiquinone reductase, EC 1.3.5.1
   succinate + UQ → fumarate + UQH2  (system)
   Genes: WP_003022913.1 or sdhA or sdhB or sdhD
Subsystem: succinate to cytochrome bd oxidase electron transfer

1. thiosulfate reductase (quinone), EC 1.8.5.5
   MQH2 + thiosulfate → hydrogen sulfide + Menaquinones + H+ + sulfite  (system)
   Genes: phsB or QRZ63_RS09835 or WP_061067703.1 or WP_061067813.1 or WP_124021636.1
Subsystem: thiosulfate disproportionation III (quinone)

1. riboflavin kinase, EC 2.7.1.26
   ATP + riboflavin → ADP + FMN + H+  (system)
   Genes: WP_016155656.1
Subsystem: roseoflavin biosynthesis

1. glucosyl-oleandomycin-exporting ATPase, EC 7.6.2.2
   ATP + H2O → ADP + H+ + phosphate  (system)
   Genes: WP_008784214.1 or WP_048212765.1 or WP_101742826.1 or WP_124021946.1
Subsystem: oleandomycin activation/inactivation

1. D-xylose isomerase, EC 5.3.1.5
   Xylose ⇌ D-xylulose  (system)
   Genes: xylA
2. D-xylulokinase;xylulose kinase;D-xyulokinase;D-xylulose kinase, EC 2.7.1.17
   ATP + D-xylulose → ADP + H+ + D-xylulose 5-phosphate  (system)
   Genes: WP_124021934.1
Subsystem: D-xylose degradation I

1. D-xylulokinase;xylulose kinase;D-xyulokinase;D-xylulose kinase, EC 2.7.1.17
   ATP + D-xylulose → ADP + H+ + D-xylulose 5-phosphate  (system)
   Genes: WP_124021934.1
Subsystem: D-arabitol degradation

1. xanthosine phosphorylase;purine nucleoside phosphorylase, EC 2.4.2.1
   phosphate + xanthosine → alpha-D-ribose-1-phosphate + xanthine  (system)
   Genes: ppnP or xapA or WP_124022054.1
   Evidence: PMID 11337031, 12180982
2. xanthine phosphoribosyltransferase, EC 2.4.2.22
   5-phospho-alpha-D-ribose 1-diphosphate + xanthine → diphosphate + XMP  (system)
   Genes: gpt
Subsystem: xanthine and xanthosine salvage

1. uroporphyrinogen-III decarboxylase;uroporphyrinogen decarboxylase;uroporphyrinogen III decarboxylase, EC 4.1.1.37
   4 H+ + uroporphyrinogen-III → 4 CO2 + coproporphyrinogen III  (system)
   Genes: hemE
Subsystem: heme b biosynthesis IV (Gram-positive bacteria)

1. urease, EC 3.5.1.5
   2 H+ + urea + H2O ⇌ 2 ammonium + CO2  (system)
   Genes: QRZ63_RS18985 or WP_124021432.1 or WP_124021433.1
Subsystem: urea degradation II

1. uracil phosphoribosyltransferase, EC 2.4.2.9
   5-phospho-alpha-D-ribose 1-diphosphate + uracil → diphosphate + UMP  (system)
   Genes: upp
Subsystem: pyrimidine nucleobases salvage I

1. UDP-glucose 6-dehydrogenase;UDP-glucose dehydrogenase, EC 1.1.1.22
   UDP-alpha-D-glucose + 2 NAD+ + H2O → 2 NADH + 3 H+ + UDP-alpha-D-glucuronate  (system)
   Genes: WP_124021631.1
2. UDP-N-acetylglucosamine C4-epimerase;UDP-N-acetylgalactosamine 4-epimerase;UDP-N-acetylglucosamine 4-epimerase;UDP-N-acetylglucosamine 4'-epimerase;UDP-N-acetyl-glucosamine 4-epimerase, EC 5.1.3.7
   UDP-N-acetyl-alpha-D-glucosamine ⇌ UDP-N-acetyl-alpha-D-galactosamine  (system)
   Genes: WP_061068412.1
Subsystem: teichuronic acid biosynthesis (B. subtilis 168)

1. UDP-glucose 6-dehydrogenase;UDP-glucose dehydrogenase, EC 1.1.1.22
   UDP-alpha-D-glucose + 2 NAD+ + H2O → 2 NADH + 3 H+ + UDP-alpha-D-glucuronate  (system)
   Genes: WP_124021631.1
Subsystem: UDP-alpha-D-glucuronate biosynthesis (from UDP-glucose)

1. UDP-N-acetylglucosamine 2-epimerase;UDP-N-acetyl glucosamine 2-epimerase, EC 5.1.3.14
   UDP-N-acetyl-alpha-D-glucosamine ⇌ UDP-N-acetyl-alpha-D-mannosamine  (system)
   Genes: wecB
2. UDP-N-acetyl-D-mannosamine dehydrogenase, EC 1.1.1.336
   2 NAD+ + UDP-N-acetyl-alpha-D-mannosamine + H2O → 2 NADH + 3 H+ + UDP-N-acetyl-alpha-D-mannosaminuronate  (system)
   Genes: WP_116361244.1
Subsystem: UDP-N-acetyl-alpha-D-mannosaminouronate biosynthesis

1. UDP-glucose 4-epimerase;UDP-galactose 4-epimerase;UDP-D-glucose/UDP-D-galactose 4-epimerase;UDP-glucose-4-epimerase, EC 5.1.3.2
   UDP-alpha-D-glucose ⇌ UDP-alpha-D-galactose  (system)
   Genes: galE or WP_061068412.1
Subsystem: colanic acid building blocks biosynthesis

1. UDP-glucose 4-epimerase;UDP-galactose 4-epimerase;UDP-D-glucose/UDP-D-galactose 4-epimerase;UDP-glucose-4-epimerase, EC 5.1.3.2
   UDP-alpha-D-glucose ⇌ UDP-alpha-D-galactose  (system)
   Genes: galE or WP_061068412.1
Subsystem: superpathway of UDP-glucose-derived O-antigen building blocks biosynthesis

1. UDP-glucose 4-epimerase;UDP-galactose 4-epimerase;UDP-D-glucose/UDP-D-galactose 4-epimerase;UDP-glucose-4-epimerase, EC 5.1.3.2
   UDP-alpha-D-glucose ⇌ UDP-alpha-D-galactose  (system)
   Genes: galE or WP_061068412.1
Subsystem: UDP-alpha-D-galactose biosynthesis

1. UDP-glucose 4-epimerase;UDP-galactose 4-epimerase;UDP-D-glucose/UDP-D-galactose 4-epimerase;UDP-glucose-4-epimerase, EC 5.1.3.2
   UDP-alpha-D-glucose ⇌ UDP-alpha-D-galactose  (system)
   Genes: galE or WP_061068412.1
Subsystem: mycolyl-arabinogalactan-peptidoglycan complex biosynthesis

1. UDP-N-acetylglucosamine C4-epimerase;UDP-N-acetylgalactosamine 4-epimerase;UDP-N-acetylglucosamine 4-epimerase;UDP-N-acetylglucosamine 4'-epimerase;UDP-N-acetyl-glucosamine 4-epimerase, EC 5.1.3.7
   UDP-N-acetyl-alpha-D-glucosamine ⇌ UDP-N-acetyl-alpha-D-galactosamine  (system)
   Genes: WP_061068412.1
Subsystem: UDP-N-acetyl-D-galactosamine biosynthesis I

1. methionine-oxo-acid transaminase;methionine-glutamine aminotransferase;methionine transaminase, EC 2.6.1.88
   2-Oxo-carboxylates + L-methionine → Amino-Acids-20 + 4-(methylsulfanyl)-2-oxobutanoate  (system)
   Genes: WP_124021320.1
Subsystem: L-homomethionine biosynthesis

1. methionine-oxo-acid transaminase;methionine-glutamine aminotransferase;methionine transaminase, EC 2.6.1.88
   2-Oxo-carboxylates + L-methionine → Amino-Acids-20 + 4-(methylsulfanyl)-2-oxobutanoate  (system)
   Genes: WP_124021320.1
2. superoxide dismutase, EC 1.15.1.1
   2 H+ + 2 superoxide → hydrogen peroxide + oxygen  (system)
   Genes: WP_005121766.1 or sodB or WP_101742545.1
Subsystem: ethylene biosynthesis III (microbes)

1. methionine-oxo-acid transaminase;methionine-glutamine aminotransferase;methionine transaminase, EC 2.6.1.88
   2-Oxo-carboxylates + L-methionine → Amino-Acids-20 + 4-(methylsulfanyl)-2-oxobutanoate  (system)
   Genes: WP_124021320.1
Subsystem: dimethylsulfoniopropanoate biosynthesis III (algae)

1. N-isopropylammelide isopropylaminohydrolase, EC 3.5.4.42
   N-isopropylammelide + H+ + H2O → cyanurate + isopropylamine  (system)
   Genes: WP_124020881.1
Subsystem: atrazine degradation I (aerobic)

1. L-tyrosine transaminase;tyrosine aminotransferase;L-tyrosine:2-oxoglutarate aminotransferase, EC 2.6.1.27, 2.6.1.5, 2.6.1.57
   2-oxoglutarate + L-tyrosine ⇌ L-glutamate + 3-(4-hydroxyphenyl)pyruvate  (system)
   Genes: WP_124021074.1 or WP_124021535.1
Subsystem: rosmarinic acid biosynthesis I